352 (emmaatlls/git_repository_emma): Redox Metabolism
Organism: an organism or community that the file does not name
4 reactions and 6 genes.
The model file names no subsystems; reactions are grouped by the subsystem or pathway that their identifiers have in BiGG, VMH, KEGG or MetaCyc, so a group may be only a fragment of its pathway.

reaction | equation | compartment | EC | gene rule | PMID
Aldehyde dehydrogenase  formaldehyde  NAD | Formaldehyde + H2O + Nicotinamide adenine dinucleotide => Formate + 2 H+ + Nicotinamide adenine dinucleotide - reduced | cytosol | 1.2.1.46 | HDIOOA_01152 or HDIOOA_02306 or HDIOOA_02970 | -
Nitronate Monooxygenase | Ethanolamine + Reduced FMN + O2 => Acetaldehyde + FMN C17H19N4O9P + Nitrite + 6 H+ | cytosol | - | HDIOOA_01070 | -
CMCBTFL | Carboxymycobactin T (R=8 carbon, final carbon is carboxyl group) [cytosol] + Iron (Fe3+) [extracellular space] => Iron(III) chelated carboxymycobactin T (R=8 carbon, final carbon is carboxyl group) [cytosol] | several | - | HDIOOA_02358 and HDIOOA_03637 | -
CMCBTFU | Iron(III) chelated carboxymycobactin T (R=8 carbon, final carbon is carboxyl group) => Carboxymycobactin T (R=8 carbon, final carbon is carboxyl group) + Iron (Fe3+) + H+ | cytosol | - | HDIOOA_02358 and HDIOOA_03637 | -